F3M07_ (sirno/niche_expansion_data): NAD Metabolism
Organism: an organism or community that the file does not name
5 reactions and 3 genes.
The model file names no subsystems; reactions are grouped by the subsystem or pathway that their identifiers have in BiGG, VMH, KEGG or MetaCyc, so a group may be only a fragment of its pathway.

1. Nicotinate-mononucleotide adenylyltransferase (NADS2), EC 6.3.5.1
   ATP + Deamino-NAD+ + L-Glutamine + H2O => AMP + L-Glutamate + H+ + NAD+ + Diphosphate  (cytosol)
   Genes: SEED_fig_6666666_304735_peg_1042

2. NMN synthetase (NMNS), EC 2.4.2.12
   H+ + Nicotinamide + 5-Phospho-alpha-D-ribose 1-diphosphate => NMN + Diphosphate  (cytosol)

3. Nicotinamide ribonucleotide phosphohydrolase (NMNHYD), EC 3.1.3.5
   H2O + NMN => Phosphate + N Ribosylnicotinamide C11H15N2O5  (cytosol)
   Genes: SEED_fig_6666666_304735_peg_2046 or SEED_fig_6666666_304735_peg_2872

4. Nicotinate D-ribonucleotide synthase (ATP) (NICRNS), EC 2.7.1.173
   ATP + Nicotinate D-ribonucleoside => ADP + H+ + Nicotinate D-ribonucleotide  (cytosol)
   Genes: SEED_fig_6666666_304735_peg_2872

5. 5'-nucleotidase (NT5C), EC 3.1.3.5
   H2O + Nicotinate D-ribonucleotide => Phosphate + Nicotinate D-ribonucleoside  (cytosol)
   Genes: SEED_fig_6666666_304735_peg_2046